28129.60 (emmamglass/PATHGENN): Carotenoid biosynthesis
Organism: Prevotella denticola
5 reactions and 1 gene.
The model file names no subsystems; reactions are grouped by the subsystem or pathway that their identifiers have in BiGG, VMH, KEGG or MetaCyc, so a group may be only a fragment of its pathway.
Gene identifiers with a prefix, such as maru:FIU81_13870, appear to be sequence matches in KEGG and can belong to other species.

1. S-Adenosyl-L-Methionine:Demethylspheroidene O-Methyltransferase (rxn07352_c), EC 2.1.1.-, 2.1.1.210
   3,4-Dehydrorhodopin + S-Adenosyl-L-methionine <-> Anhydrorhodovibrin + S-Adenosyl-homocysteine + H+  (cytosol)
   Genes: maru:FIU81_13870

2. S-Adenosyl-L-Methionine:Demethylspheroidene O-Methyltransferase (rxn07355_c), EC 2.1.1.-, 2.1.1.210
   Hydroxyspirilloxanthin + S-Adenosyl-L-methionine <-> Spirilloxanthin + S-Adenosyl-homocysteine + H+  (cytosol)
   Genes: maru:FIU81_13870

3. S-Adenosyl-L-Methionine:Demethylspheroidene O-Methyltransferase (rxn07358_c), EC 2.1.1.210
   Rhodopin + S-Adenosyl-L-methionine <-> 3,4-Dihydroanhydrorhodovibrin + S-Adenosyl-homocysteine + H+  (cytosol)
   Genes: maru:FIU81_13870

4. S-Adenosyl-L-Methionine:Demethylspheroidene O-Methyltransferase (rxn07360_c), EC 2.1.1.210
   3',4'-Dihydrorhodovibrin + S-Adenosyl-L-methionine <-> 3,4,3',4'-Tetrahydrospirilloxanthin + S-Adenosyl-homocysteine + H+  (cytosol)
   Genes: maru:FIU81_13870

5. S-Adenosyl-L-Methionine:Demethylspheroidene O-Methyltransferase (rxn07366_c), EC 2.1.1.210
   Demethylspheroidene + S-Adenosyl-L-methionine <-> Spheroidene + S-Adenosyl-homocysteine + H+  (cytosol)
   Genes: maru:FIU81_13870